1280940.3 (emmamglass/Bacterial_Pathogens_GENRE_Database): Nicotinate and nicotinamide metabolism
Organism: Mycoplasmoides pneumoniae M2592
10 reactions and 8 genes.
The model file names no subsystems; reactions are grouped by the subsystem or pathway that their identifiers have in BiGG, VMH, KEGG or MetaCyc, so a group may be only a fragment of its pathway.
Identifiers like mpn:MPN267 are KEGG genes, often of other species, which seem to stand in for this genome's matching genes.

reaction | equation | compartment | EC | gene rule | PMID
rxn38696_c: Rxnbwi-19.X | ATP + NAD <-> NADP + ADP + H+ | cytosol | 2.7.1.23 | mpn:MPN267 | -
rxn01671_c: ATP:N-ribosylnicotinamide 5'-phosphotransferase | N-Ribosylnicotinamide + ATP <-> ADP + H+ + Nicotinamide ribonucleotide | cytosol | 2.7.1.22 | smf:Smon_0517 | -
rxn01669_c: Nicotinamide-D-ribonucleotide amidohydrolase | H2O + Nicotinamide ribonucleotide <-> Nicotinate ribonucleotide + NH3 | cytosol | 3.5.1.42 | mpm:MPNA2540 | -
rxn35310_c: Atp:Nicotinamide-Nucleotide Adenylyltransferase, Nucleus | ATP + Nicotinate ribonucleotide -> PPi + Deamido-NAD | cytosol | 2.7.7.1, 2.7.7.18 | mpm:MPNA3360 or smf:Smon_0517 | -
rxn32216_c: Nad(+) Synthetase | Deamido-NAD + ATP + NH3 -> NAD + PPi + AMP + 2 H+ | cytosol | 6.3.1.5, 6.3.5.1 | mpm:MPNA5620 | -
rxn31946_c: Nicotinate Phosphoribosyltransferase | PPi + Nicotinate ribonucleotide <-> Niacin + PRPP | cytosol | 2.4.2.11 | aaxa:NCTC10138_01451 | -
rxn00941_c: Nicotinamide-D-Ribonucleotide:Diphosphate Phospho-Alpha-D-Ribosyltransferase | Nicotinamide + PRPP -> Nicotinamide ribonucleotide + PPi | cytosol | 2.4.2.12 | mpn:MPN047 | -
rxn35311_c: Atp:Nicotinamide-Nucleotide Adenylyltransferase, Nucleus | ATP + Nicotinamide ribonucleotide <-> NAD + PPi | cytosol | 2.7.7.1, 2.7.7.18 | mpm:MPNA3360 or smf:Smon_0517 | -
rxn01647_c: Nicotinate D-ribonucleoside:orthophosphate ribosyltransferase | Nicotinate D-ribonucleoside + Phosphate <-> H+ + Niacin + Ribose 1-phosphate | cytosol | 2.4.2.1 | mpm:MPNA0620 | -
rxn01646_c: N-Ribosylnicotinamide:orthophosphate ribosyltransferase | Phosphate + N-Ribosylnicotinamide <-> H+ + Nicotinamide + Ribose 1-phosphate | cytosol | 2.4.2.1 | mpm:MPNA0620 | -

Genes: mpn:MPN047, mpm:MPNA2540, mpm:MPNA5620, mpm:MPNA3360, smf:Smon_0517, aaxa:NCTC10138_01451, mpn:MPN267, mpm:MPNA0620